# Propanoate metabolism - Chitinophaga sp. 180180018-2
KEGG pathway chii00640
Organism: Chitinophaga sp. 180180018-2 (Prokaryotes > Bacteria > Bacteroidota > Chitinophaga)
The steps and any description are KEGG's general ones. This genome's genes are matched to them by orthology.
Only part of this genome's gene assignments is listed here.
Class: Metabolism > Carbohydrate metabolism

Reactions
Propanoyl-CoA <=> Propenoyl-CoA. Electron-transferring flavoprotein + Propanoyl-CoA <=> Reduced electron-transferring flavoprotein + Propenoyl-CoA (R04432, EC 1.3.8.1). Catalysed by butyryl-CoA dehydrogenase: UNH65_27240.
Acetyl-CoA => Malonyl-CoA. ATP + Acetyl-CoA + HCO3- <=> ADP + Orthophosphate + Malonyl-CoA (R00742, EC 6.4.1.2). Catalysed by acetyl-CoA carboxylase carboxyl transferase subunit beta: accD (UNH65_12310); acetyl-CoA carboxylase biotin carboxyl carrier protein: accB (UNH65_25395).
Succinate <=> Succinyl-CoA. ATP + Succinate + CoA <=> ADP + Orthophosphate + Succinyl-CoA (R00405, EC 6.2.1.5). Catalysed by succinyl-CoA synthetase alpha subunit: sucD (UNH65_27570); succinyl-CoA synthetase beta subunit: sucC (UNH65_02595).
